One subsystem of 1333651.0 (lanl/friendlyNets), a genome-scale metabolic model of Bifidobacterium moukalabense: 16 reactions and 21 genes.
The model file names no subsystems; reactions are grouped by the subsystem or pathway that their identifiers have in BiGG, VMH, KEGG or MetaCyc, so a group may be only a fragment of its pathway.

reaction | equation | compartment | EC | gene rule | PMID
ATP:D-ribose 5-phosphotransferase | ATP + D-Ribose → ADP + H+ + ribose-5-phosphate | cytosol | 2.7.1.15 | WP_137656312.1 or WP_244609630.1 | -
D-ribose-5-phosphate aldose-ketose-isomerase | ribose-5-phosphate ⇌ D-Ribulose5-phosphate | cytosol | 5.3.1.6 | WP_034876780.1 | -
D-Ribulose-5-phosphate 3-epimerase | D-Ribulose5-phosphate ⇌ D-Xylulose5-phosphate | cytosol | 5.1.3.1 | WP_034874863.1 or WP_034874532.1 or WP_034875544.1 | -
D-Xylulose 5-phosphate D-glyceraldehyde-3-phosphate-lyase (adding phosphate; acetyl-phosphate-forming) | Phosphate + D-Xylulose5-phosphate → H2O + Glyceraldehyde3-phosphate + Acetylphosphate | cytosol | 4.1.2.22, 4.1.2.9 | WP_034875268.1 | -
2-dehydro-3-deoxy-D-gluconate-6-phosphate D-glyceraldehyde-3-phosphate-lyase | 2-Keto-3-deoxy-6-phosphogluconate ⇌ Pyruvate + Glyceraldehyde3-phosphate | cytosol | 4.1.2.-, 4.1.2.14 | WP_137656329.1 | -
sedoheptulose-7-phosphate:D-glyceraldehyde-3-phosphate glyceronetransferase | Sedoheptulose7-phosphate + Glyceraldehyde3-phosphate ⇌ D-fructose-6-phosphate + D-Erythrose4-phosphate | cytosol | 2.2.1.2 | WP_034875453.1 | -
2-deoxy-D-ribose-5-phosphate acetaldehyde-lyase (D-glyceraldehyde-3-phosphate-forming) | deoxyribose-5-phosphate ⇌ Acetaldehyde + Glyceraldehyde3-phosphate | cytosol | 4.1.2.4 | WP_137655808.1 | -
Sedoheptulose-7-phosphate:D-glyceraldehyde-3-phosphate glycolaldehyde transferase | Glyceraldehyde3-phosphate + Sedoheptulose7-phosphate ⇌ ribose-5-phosphate + D-Xylulose5-phosphate | cytosol | 2.2.1.1 | WP_137656406.1 or WP_137656405.1 or WP_034875455.1 | -
ATP:D-ribose-5-phosphate diphosphotransferase | ATP + ribose-5-phosphate ⇌ AMP + H+ + PRPP | cytosol | 2.7.6.1 | WP_034874122.1 or WP_137656025.1 | -
D-Ribose 1,5-phosphomutase | Ribose 1-phosphate ⇌ ribose-5-phosphate | cytosol | 5.4.2.2, 5.4.2.7 | WP_137648250.1 | -
ATP:2-dehydro-3-deoxy-D-gluconate 6-phosphotransferase | ATP + 2-keto-3-deoxygluconate → ADP + H+ + 2-Keto-3-deoxy-6-phosphogluconate | cytosol | 2.7.1.178, 2.7.1.45 | WP_137656330.1 | -
6-Phospho-D-glucono-1,5-lactone lactonohydrolase | 6-phospho-D-glucono-1-5-lactone + H2O → H+ + 6-Phospho-D-gluconate | cytosol | 3.1.1.31 | WP_137654992.1 | -
6-Phospho-D-gluconate:NADP+ 2-oxidoreductase (decarboxylating) | NADP + 6-Phospho-D-gluconate → NADPH + CO2 + D-Ribulose5-phosphate | cytosol | 1.1.1.351, 1.1.1.44 | WP_137654993.1 or WP_137654590.1 | -
2-Deoxy-D-ribose 1-phosphate 1,5-phosphomutase | deoxyribose-1-phosphate ⇌ deoxyribose-5-phosphate | cytosol | 5.4.2.7 | WP_137648250.1 | -
Deoxyribokinase | ADP + H+ + deoxyribose-5-phosphate ⇌ Thyminose + ATP | cytosol | 2.7.1.15 | WP_137656312.1 or WP_244609630.1 | -
ATP:D-Gluconate 6-phosphotransferase | GLCN + ATP → ADP + H+ + 6-Phospho-D-gluconate | cytosol | 2.7.1.12 | WP_137652603.1 | -

Subsystem: Pentose phosphate pathway